AGORA2 Cutibacterium acnes C1: Propanoate metabolism
Organism: Cutibacterium acnes C1
11 reactions and 18 genes.

- 2-Hydroxybutyrate + NAD+ <=> 2-Oxobutanoate + H+ + NADH in the cytosol. 2-Hydroxybutyrate:NAD+ Oxidoreductase (EC 1.1.1.27), encoded by PAC1_RS09885 or WP_015011490.1 or PAC1_RS00065 or PAC1_RS04610. Rhea 36374; KEGG R01000; MetaNetX MNXR94796.
- Acetoacetate + ATP + CoA => Acetoacetyl-CoA + AMP + Diphosphate in the cytosol. Acetoacetyl Coenzyme A:Acetate Coa-Transferase (EC 6.2.1.16), encoded by unknown gene and (PAC1_RS08760 or PAC1_RS11295 or PAC1_RS08280). Rhea 16120; KEGG R01357; MetaNetX MNXR95136.
- ATP + H+ + Isobutyrate, 2-Methylpropanoate <=> 2-Methylpropanoyl phosphate + ADP in the cytosol. ATP:branched-chain-fatty-acid 1-phosphotransferase, encoded by WP_002514581.1.
- Succinyl-CoA <=> (R)-methylmalonyl-CoA(5-) in the cytosol. Methylmalonyl-CoA mutase (EC 5.4.99.2), encoded by PAC1_RS03075 or WP_015011415.1. MetaNetX MNXR3604.
- (R)-methylmalonyl-CoA(5-) <=> (S)-methylmalonyl-CoA(5-) in the cytosol. methylmalonyl-CoA epimerase (EC 5.1.99.1), encoded by WP_002513611.1. MetaNetX MNXR83385.
- (S)-methylmalonyl-CoA(5-) + Pyruvate <=> Oxaloacetate + Propanoyl-CoA in the cytosol. S 2 Methyl 3 oxopropanoyl CoA pyruvate carboxyltransferase, encoded by PAC1_RS05140 or WP_002515648.1. MetaNetX MNXR84576.
- Malonyl-CoA + Pyruvate <=> Acetyl-CoA + Oxaloacetate in the cytosol. Malonyl CoA pyruvate carboxytransferase, encoded by PAC1_RS05140 or WP_002515648.1. MetaNetX MNXR14578.
- phosphate + Propanoyl-CoA => CoA + Propanoyl phosphate in the cytosol. Phosphate acetyltransferase (EC 2.3.1.8), no gene assigned. MetaNetX MNXR4501.
- ADP + Propanoyl phosphate <=> ATP + Propionate in the cytosol. Propionate kinase (EC 2.7.2.1), no gene assigned. MetaNetX MNXR4375.
- ATP + CoA + Propionate => ADP + phosphate + Propanoyl-CoA in the cytosol. Acetate Coenzyme A Ligase (ADP-Forming) (EC 6.2.1.13), encoded by (PAC1_RS12390 or PAC1_RS04720 or PAC1_RS04725) and unknown gene. MetaNetX MNXR95221.
- CoA + 3-oxopropanoate + NADP+ <=> H+ + Malonyl-CoA + NADPH in the cytosol. 3-Oxopropanoate:NADP+ oxidoreductase (decarboxylating, CoA-acetylating), encoded by PAC1_RS01660 or WP_041446201.1. MetaNetX MNXR8994.